Pathway: Methane metabolism - Flavobacterium psychrophilum V4-24
KEGG pathway fpw00680
Organism: Flavobacterium psychrophilum V4-24 (Prokaryotes > Bacteria > Bacteroidota > Flavobacterium)
Derived from the reference map by orthology, which does not show that the pathway is active here.
Only part of this genome's gene assignments is listed here.
Class: Metabolism > Energy metabolism

Methane is metabolized principally by methanotrophs and methanogens in the global carbon cycle. Methanotrophs consume methane as the only source of carbon, while methanogens produce methane as a metabolic byproduct. Methylotrophs, which are microorganisms that can obtain energy for growth by oxidizing one-carbon compounds, such as methanol and methane, are situated between methanotrophs and methanogens. Methanogens can obtain energy for growth by converting a limited number of substrates to methane under anaerobic conditions. Three types of methanogenic pathways are known: CO2 to methane, methanol to methane, and acetate to methane. Methanogens use 2-mercaptoethanesulfonate (CoM; coenzyme M) as the terminal methyl carrier in methanogenesis and have four enzymes for CoM biosynthesis. Coenzyme B-Coenzyme M heterodisulfide reductase (Hdr), requiring for the final reaction steps of methanogenic pathway, is divided into two types: cytoplasmic HdrABC in most methanogens and membrane-bound HdrED in Methanosarcina species. In methanotrophs and methyltrophs methane is oxidized to form formaldehyde, which is at the diverging point for further oxidation to CO2 for energy source and assimilation for biosynthesis. There are three pathways that convert formaldehyde to C2 or C3 compounds: serine pathway, ribulose monophosphate pathway, and xylulose monophosphate pathway. The first two pathways are found in prokaryotes and the third is found in yeast. As a special case of methylotrophs, various amines can be used as carbon sources in trimethylamine metabolism.

Serine biosynthesis, glycerate-3P => serine (module M00020, partly present)
(1) 3-Phospho-D-glycerate => 3-Phosphonooxypyruvate. 3-Phospho-D-glycerate + NAD+ <=> 3-Phosphonooxypyruvate + NADH + H+ (R01513, EC 1.1.1.95). Catalysed by D-3-phosphoglycerate dehydrogenase / 2-oxoglutarate reductase: IA04_00255, IA04_03095.
(2) 3-Phosphonooxypyruvate => O-Phospho-L-serine. O-Phospho-L-serine + 2-Oxoglutarate <=> 3-Phosphonooxypyruvate + L-Glutamate (R04173, EC 2.6.1.52). Catalysed by phosphoserine aminotransferase: IA04_03100.
(3) O-Phospho-L-serine => L-Serine. Reaction R00582.

Formaldehyde assimilation, xylulose monophosphate pathway (module M00344, partly present)
(1) Formaldehyde => Glycerone. Reaction R01440.
(2) Glycerone => Glycerone phosphate. Reaction R01011.
(3) Glycerone phosphate <=> D-Fructose 1,6-bisphosphate. D-Fructose 1,6-bisphosphate <=> Glycerone phosphate + D-Glyceraldehyde 3-phosphate (R01068, EC 4.1.2.13). Catalysed by fructose-bisphosphate aldolase, class II: IA04_01500.
(4) D-Fructose 1,6-bisphosphate => D-Fructose 6-phosphate. D-Fructose 1,6-bisphosphate + H2O <=> D-Fructose 6-phosphate + Orthophosphate (R00762, EC 3.1.3.11). Catalysed by fructose-1,6-bisphosphatase I: IA04_01365.

Further reactions
Glycine => L-Serine. 5,10-Methylenetetrahydrofolate + Glycine + H2O <=> Tetrahydrofolate + L-Serine (R00945, EC 2.1.2.1). Catalysed by glycine hydroxymethyltransferase: glyA (IA04_03315).
2-Phospho-D-glycerate <=> Phosphoenolpyruvate. 2-Phospho-D-glycerate <=> Phosphoenolpyruvate + H2O (R00658, EC 4.2.1.11). Catalysed by enolase 1/2/3: eno (IA04_06190).
Oxaloacetate => (S)-Malate. (S)-Malate + NAD+ <=> Oxaloacetate + NADH + H+ (R00342, EC 1.1.1.37). Catalysed by malate dehydrogenase: IA04_02550.
Acetate <=> Acetyl-CoA. ATP + Acetate + CoA <=> AMP + Diphosphate + Acetyl-CoA (R00235, EC 6.2.1.1). Catalysed by acetyl-CoA synthetase: IA04_04335.
(2R)-3-Sulfolactate => 3-Sulfopyruvate. (2R)-3-Sulfolactate + NAD+ <=> 3-Sulfopyruvate + NADH + H+ (R07136, EC 1.1.1.37). Catalysed by malate dehydrogenase: IA04_02550.
D-Fructose 6-phosphate => D-Fructose 1,6-bisphosphate. ATP + D-Fructose 6-phosphate <=> ADP + D-Fructose 1,6-bisphosphate (R00756, EC 2.7.1.11). Catalysed by 6-phosphofructokinase 1: IA04_07725.
L-Serine => 5,10-Methylenetetrahydromethanopterin. L-Serine + 5,6,7,8-Tetrahydromethanopterin <=> 5,10-Methylenetetrahydromethanopterin + Glycine + H2O (R09099, EC 2.1.2.1). Catalysed by glycine hydroxymethyltransferase: glyA.
2-Phospho-D-glycerate <=> 3-Phospho-D-glycerate (R01518, EC 5.4.2.12). Catalysed by 2,3-bisphosphoglycerate-independent phosphoglycerate mutase: IA04_10465.
